Phenylalanine metabolism in Clostridium bifermentans ATCC 19299
Subsystem of AGORA 1.03 Clostridium bifermentans ATCC 19299, a genome-scale metabolic model of Clostridium bifermentans ATCC 19299. It holds 10 reactions and 9 genes.

- D-Erythrose 4-phosphate + Water + Phosphoenolpyruvate => 2-Dehydro-3-deoxy-D-arabino-heptonate 7-phosphate + hydrogenphosphate in the cytosol. 3-deoxy-D-arabino-heptulosonate 7-phosphate synthetase (EC 2.5.1.54), encoded by g.208271.CDS.1244 and unknown genes.
- 2-Dehydro-3-deoxy-D-arabino-heptonate 7-phosphate => 3-Dehydroquinate + hydrogenphosphate in the cytosol. 3-dehydroquinate synthase (EC 4.2.3.4), encoded by g.208271.CDS.2575.
- 3-Dehydroquinate => 3-Dehydroshikimate + Water in the cytosol. 3-dehydroquinate dehydratase, irreversible (EC 4.2.1.10), encoded by g.208271.CDS.1520.
- 3-Dehydroshikimate + proton + Nicotinamide adenine dinucleotide phosphate - reduced <=> Nicotinamide adenine dinucleotide phosphate + Shikimate in the cytosol. shikimate dehydrogenase (EC 1.1.1.25, 1.1.1.282), encoded by g.208271.CDS.1846.
- ATP + Shikimate => ADP + proton + Shikimate 5-phosphate in the cytosol. shikimate kinase (EC 2.7.1.71), encoded by g.208271.CDS.1066.
- Phosphoenolpyruvate + Shikimate 5-phosphate <=> 5-O-(1-Carboxyvinyl)-3-phosphoshikimate + hydrogenphosphate in the cytosol. 3-phosphoshikimate 1-carboxyvinyltransferase (EC 2.5.1.19), encoded by g.208271.CDS.2816.
- 5-O-(1-Carboxyvinyl)-3-phosphoshikimate => chorismate + hydrogenphosphate in the cytosol. chorismate synthase (EC 4.2.3.5), encoded by g.208271.CDS.2545.
- chorismate => Prephenate in the cytosol. chorismate mutase (EC 5.4.99.5), encoded by g.208271.CDS.3140.
- L-Arogenate + Oxaloacetate <=> L-aspartate(1-) + Prephenate in the cytosol. L-arogenate:2-oxoglutarate aminotransferase, encoded by g.208271.CDS.1937.
- 2-Oxoglutarate + L-phenylalanine <=> L-glutamate(1-) + keto-phenylpyruvate in the cytosol. Phenylalanine Transaminase (EC 2.6.1.1, 2.6.1.5, 2.6.1.57), encoded by g.208271.CDS.1937.

Genes: g.208271.CDS.3140, g.208271.CDS.2545, g.208271.CDS.1244, g.208271.CDS.2575, g.208271.CDS.1520, g.208271.CDS.1937, g.208271.CDS.2816, g.208271.CDS.1846, g.208271.CDS.1066